A KEGG organism pathway
Organism: Escherichia coli 55989 (EAEC) (Prokaryotes > Bacteria > Enterobacteria > Escherichia)
The steps and any description are KEGG's general ones. This genome's genes are matched to them by orthology.

[Genes]
* rfe (EC55989_4256): UDP-GlcNAc:undecaprenylphosphate GlcNAc-1-phosphate transferase [K02851; EC 2.7.8.33, 2.7.8.35]
* EC55989_2289: glycosyl transferase, putative [K23251]
* EC55989_2292: conserved hypothetical protein WbwA [K23249]
* EC55989_2291: WbwB [K23250]

Name of this pathway: O-Antigen repeat unit biosynthesis - Escherichia coli 55989 (EAEC)
KEGG pathway eck00542
Class: Metabolism > Glycan biosynthesis and metabolism
